Lysine biosynthesis, 2-oxoglutarate => 2-oxoadipate in an organism or community that the file does not name
Subsystem of kegg_model (ArnaudBelcour/kegg2bipartitegraph), a genome-scale metabolic model of an organism or community that the file does not name. It holds 5 reactions and 10 genes.

reaction | equation | compartment | EC | gene rule | PMID
R00271: acetyl-CoA:2-oxoglutarate C-acetyltransferase (thioester-hydrolysing, carboxymethyl forming) | Acetyl-CoA + H2O + 2-Oxoglutarate => (R)-2-Hydroxybutane-1,2,4-tricarboxylate + CoA | cytosol | - | K01655 or K02594 or K10977 | -
R03444: (R)-2-hydroxybutane-1,2,4-tricarboxylate hydro-lyase | (R)-2-Hydroxybutane-1,2,4-tricarboxylate => (Z)-But-1-ene-1,2,4-tricarboxylate + H2O | cytosol | - | K16792 or K16793 or K17450 | -
R09720: (R)-2-hydroxybutane-1,2,4-tricarboxylate hydro-lyase [(1R,2S)-1-hydroxybutane-1,2,4-tricarboxylate-forming] | (R)-2-Hydroxybutane-1,2,4-tricarboxylate => Homoisocitrate | cytosol | - | K16792 or K16793 | -
R04371: homoisocitrate hydro-lyase | Homoisocitrate => (Z)-But-1-ene-1,2,4-tricarboxylate + H2O | cytosol | - | K01705 or K16792 or K16793 | -
R01934: (1R,2S)-1-hydroxybutane-1,2,4-tricarboxylate:NAD+ oxidoreductase (decarboxylating); | Homoisocitrate + NAD+ => 2-Oxoadipate + CO2 + NADH + H+ | cytosol | - | K05824 or K10978 or K17753 | -

Genes: K16792, K16793, K17450, K01705, K01655, K02594, K10977, K05824, K10978, K17753